Pathway: Microbial metabolism in diverse environments - Methylomicrobium lacus
KEGG pathway mlau01120
Organism: Methylomicrobium lacus (Prokaryotes > Bacteria > other Gammaproteobacteria > Methylomicrobium)
Derived from the reference map by orthology, which does not show that the pathway is active here.
Only part of this genome's gene assignments is listed here.
Class: Pathway map

Pentose phosphate pathway, oxidative phase, glucose-6P => ribulose-5P (module M00006, complete in this genome)
1. beta-D-Glucose 6-phosphate <=> D-Glucono-1,5-lactone 6-phosphate. beta-D-Glucose 6-phosphate + NADP+ <=> D-Glucono-1,5-lactone 6-phosphate + NADPH + H+ (R02736, EC 1.1.1.363, 1.1.1.49). Catalysed by glucose-6-phosphate 1-dehydrogenase: zwf (ACEPPP_03135), zwf (ACEPPP_08500), zwf (ACEPPP_10055). Alternatively: beta-D-Glucose 6-phosphate + NAD+ <=> D-Glucono-1,5-lactone 6-phosphate + NADH + H+ (R10907, EC 1.1.1.363). Catalysed by glucose-6-phosphate 1-dehydrogenase: zwf.
2. D-Glucono-1,5-lactone 6-phosphate <=> 6-Phospho-D-gluconate. D-Glucono-1,5-lactone 6-phosphate + H2O <=> 6-Phospho-D-gluconate (R02035, EC 3.1.1.31). Catalysed by 6-phosphogluconolactonase: pgl (ACEPPP_10050).
3. 6-Phospho-D-gluconate <=> D-Ribulose 5-phosphate. 6-Phospho-D-gluconate + NADP+ <=> D-Ribulose 5-phosphate + CO2 + NADPH + H+ (R01528, EC 1.1.1.44). Catalysed by 6-phosphogluconate dehydrogenase: gnd (ACEPPP_10060). Alternatively: 6-Phospho-D-gluconate + NAD+ <=> D-Ribulose 5-phosphate + CO2 + NADH + H+ (R10221, EC 1.1.1.343). Catalysed by 6-phosphogluconate dehydrogenase: gnd.

Pentose phosphate pathway, non-oxidative phase, fructose-6P => ribose-5P (module M00007, complete in this genome)
1. D-Fructose 6-phosphate + D-Glyceraldehyde 3-phosphate <=> D-Erythrose 4-phosphate + D-Xylulose 5-phosphate (R01067, EC 2.2.1.1). Catalysed by transketolase: tkt (ACEPPP_12590).
2. D-Erythrose 4-phosphate + D-Fructose 6-phosphate <=> Sedoheptulose 7-phosphate + D-Glyceraldehyde 3-phosphate. Reaction R08575.
3. Sedoheptulose 7-phosphate + D-Glyceraldehyde 3-phosphate <=> D-Ribose 5-phosphate + D-Xylulose 5-phosphate (R01641, EC 2.2.1.1). Catalysed by transketolase: tkt.
4. D-Xylulose 5-phosphate <=> D-Ribulose 5-phosphate. D-Ribulose 5-phosphate <=> D-Xylulose 5-phosphate (R01529, EC 5.1.3.1). Catalysed by ribulose-phosphate 3-epimerase: rpe (ACEPPP_12680).
5. D-Ribulose 5-phosphate <=> D-Ribose 5-phosphate. D-Ribose 5-phosphate <=> D-Ribulose 5-phosphate (R01056, EC 5.3.1.6). Catalysed by ribose 5-phosphate isomerase A: rpiA (ACEPPP_00115), rpiA (ACEPPP_07085).

Pentose phosphate pathway, archaea, fructose-6P => ribose-5P (module M00580, complete in this genome)
1. D-Fructose 6-phosphate <=> D-arabino-Hex-3-ulose 6-phosphate. D-arabino-Hex-3-ulose 6-phosphate <=> D-Fructose 6-phosphate (R05339, EC 5.3.1.27). Catalysed by 6-phospho-3-hexuloisomerase: hxlB (ACEPPP_12585); 3-hexulose-6-phosphate synthase / 6-phospho-3-hexuloisomerase: hxlAB (ACEPPP_06900).
2. D-arabino-Hex-3-ulose 6-phosphate <=> D-Ribulose 5-phosphate. D-Ribulose 5-phosphate + Formaldehyde <=> D-arabino-Hex-3-ulose 6-phosphate (R05338, EC 4.1.2.43). Catalysed by 3-hexulose-6-phosphate synthase: hxlA (ACEPPP_12580); 3-hexulose-6-phosphate synthase / 6-phospho-3-hexuloisomerase: hxlAB.
3. D-Ribulose 5-phosphate <=> D-Ribose 5-phosphate. Reaction R01056 (rpiA), as in step 5 of module M00007.

Assimilatory sulfate reduction, sulfate => H2S (module M00176, complete in this genome)
1. Sulfate <=> Adenylyl sulfate. ATP + Sulfate <=> Diphosphate + Adenylyl sulfate (R00529, EC 2.7.7.4). Catalysed by sulfate adenylyltransferase subunit 1: cysN (ACEPPP_15735); sulfate adenylyltransferase subunit 2: cysD (ACEPPP_15745).
2. Adenylyl sulfate <=> 3'-Phosphoadenylyl sulfate. ATP + Adenylyl sulfate <=> ADP + 3'-Phosphoadenylyl sulfate (R00509, EC 2.7.1.25). Catalysed by adenylylsulfate kinase: cysC (ACEPPP_03035), cysC (ACEPPP_16595).
3. 3'-Phosphoadenylyl sulfate <=> Sulfite. Reaction R02021.
4. Sulfite <=> Hydrogen sulfide. Reaction R00858 or R00859.

Pentose phosphate pathway (Pentose phosphate cycle) (module M00004, partly present)
1. beta-D-Glucose 6-phosphate <=> D-Glucono-1,5-lactone 6-phosphate. Reaction R02736 (zwf), as in step 1 of module M00006. Alternatively: Reaction R10907 (zwf), as in step 1 of module M00006.
2. D-Glucono-1,5-lactone 6-phosphate <=> 6-Phospho-D-gluconate. Reaction R02035 (pgl), as in step 2 of module M00006.
3. 6-Phospho-D-gluconate <=> D-Ribulose 5-phosphate. Reaction R01528 (gnd), as in step 3 of module M00006. Alternatively: Reaction R10221 (gnd), as in step 3 of module M00006.
4. D-Ribulose 5-phosphate <=> D-Xylulose 5-phosphate. Reaction R01529 (rpe), as in step 4 of module M00007.
5. From the product of step 3: D-Ribulose 5-phosphate <=> D-Ribose 5-phosphate. Reaction R01056 (rpiA), as in step 5 of module M00007.
6. D-Ribose 5-phosphate + D-Xylulose 5-phosphate <=> Sedoheptulose 7-phosphate + D-Glyceraldehyde 3-phosphate. Reaction R01641 (tkt), as in step 3 of module M00007.
7. Sedoheptulose 7-phosphate + D-Glyceraldehyde 3-phosphate <=> D-Erythrose 4-phosphate + D-Fructose 6-phosphate. Reaction R08575.
8. D-Erythrose 4-phosphate + D-Xylulose 5-phosphate <=> D-Fructose 6-phosphate + D-Glyceraldehyde 3-phosphate. Reaction R01067 (tkt), as in step 1 of module M00007.
9. D-Fructose 6-phosphate <=> alpha-D-Glucose 6-phosphate. alpha-D-Glucose 6-phosphate <=> D-Fructose 6-phosphate (R13199, EC 5.3.1.9). Catalysed by glucose-6-phosphate isomerase: ACEPPP_19190.
10. alpha-D-Glucose 6-phosphate <=> beta-D-Glucose 6-phosphate (R02739, EC 5.3.1.9). Catalysed by glucose-6-phosphate isomerase: ACEPPP_19190.

Reductive pentose phosphate cycle (Calvin cycle) (module M00165, partly present)
1. CO2 + D-Ribulose 1,5-bisphosphate <=> 3-Phospho-D-glycerate. Reaction R00024.
2. 3-Phospho-D-glycerate <=> 3-Phospho-D-glyceroyl phosphate. Reaction R01512.
3. 3-Phospho-D-glyceroyl phosphate <=> D-Glyceraldehyde 3-phosphate. D-Glyceraldehyde 3-phosphate + Orthophosphate + NAD+ <=> 3-Phospho-D-glyceroyl phosphate + NADH + H+ (R01061, EC 1.2.1.12). Catalysed by glyceraldehyde 3-phosphate dehydrogenase (phosphorylating): gap (ACEPPP_11150).
4. D-Glyceraldehyde 3-phosphate <=> Glycerone phosphate (R01015, EC 5.3.1.1). Catalysed by triosephosphate isomerase (TIM): tpiA (ACEPPP_01800).
5. D-Glyceraldehyde 3-phosphate + Glycerone phosphate <=> D-Fructose 1,6-bisphosphate. D-Fructose 1,6-bisphosphate <=> Glycerone phosphate + D-Glyceraldehyde 3-phosphate (R01068, EC 4.1.2.13). Catalysed by fructose-bisphosphate aldolase, class II: fba (ACEPPP_05210), fbaA (ACEPPP_12610).
6. D-Fructose 1,6-bisphosphate <=> D-Fructose 6-phosphate. D-Fructose 1,6-bisphosphate + H2O <=> D-Fructose 6-phosphate + Orthophosphate (R00762, EC 3.1.3.11). Catalysed by fructose-1,6-bisphosphatase I: ACEPPP_08275.
7. D-Fructose 6-phosphate + D-Glyceraldehyde 3-phosphate <=> D-Erythrose 4-phosphate + D-Xylulose 5-phosphate. Reaction R01067 (tkt), as in step 1 of module M00007.
8. D-Erythrose 4-phosphate + Glycerone phosphate <=> Sedoheptulose 1,7-bisphosphate. Sedoheptulose 1,7-bisphosphate <=> Glycerone phosphate + D-Erythrose 4-phosphate (R01829, EC 4.1.2.13). Catalysed by fructose-bisphosphate aldolase, class II: fba, fbaA.
9. From the product of step 7: D-Erythrose 4-phosphate + D-Fructose 6-phosphate <=> Sedoheptulose 7-phosphate + D-Glyceraldehyde 3-phosphate. Reaction R08575.
10. From the product of step 8: Sedoheptulose 1,7-bisphosphate <=> Sedoheptulose 7-phosphate. Reaction R01845.
11. Sedoheptulose 7-phosphate + D-Glyceraldehyde 3-phosphate <=> D-Ribose 5-phosphate + D-Xylulose 5-phosphate. Reaction R01641 (tkt), as in step 3 of module M00007.
12. D-Ribose 5-phosphate <=> D-Ribulose 5-phosphate. Reaction R01056 (rpiA), as in step 5 of module M00007.
13. From the product of step 11: D-Xylulose 5-phosphate <=> D-Ribulose 5-phosphate. Reaction R01529 (rpe), as in step 4 of module M00007.
14. D-Ribulose 5-phosphate <=> D-Ribulose 1,5-bisphosphate. Reaction R01523.

Formaldehyde assimilation, serine pathway (module M00346, partly present)
1. Glycine <=> L-Serine. 5,10-Methylenetetrahydrofolate + Glycine + H2O <=> Tetrahydrofolate + L-Serine (R00945, EC 2.1.2.1). Catalysed by glycine hydroxymethyltransferase: glyA (ACEPPP_17215).
2. L-Serine <=> Hydroxypyruvate. L-Serine + Glyoxylate <=> Hydroxypyruvate + Glycine (R00588, EC 2.6.1.45). Catalysed by alanine-glyoxylate transaminase / serine-glyoxylate transaminase / serine-pyruvate transaminase: ACEPPP_17240.
3. Hydroxypyruvate <=> D-Glycerate. Reaction R01388.
4. D-Glycerate <=> 2-Phospho-D-glycerate. D-Glycerate + ATP <=> 2-Phospho-D-glycerate + ADP (R08572, EC 2.7.1.165). Catalysed by glycerate 2-kinase: ACEPPP_17220.
5. 2-Phospho-D-glycerate <=> Phosphoenolpyruvate. 2-Phospho-D-glycerate <=> Phosphoenolpyruvate + H2O (R00658, EC 4.2.1.11). Catalysed by enolase 1/2/3: eno (ACEPPP_17440).
6. Phosphoenolpyruvate <=> Oxaloacetate. Reaction R00345.
7. Oxaloacetate <=> (S)-Malate. Reaction R00342.
8. (S)-Malate <=> L-Malyl-CoA. ATP + (S)-Malate + CoA <=> ADP + Orthophosphate + L-Malyl-CoA (R01256, EC 6.2.1.9). Catalysed by malate-CoA ligase subunit alpha: sucD (ACEPPP_17255).
9. L-Malyl-CoA <=> Glyoxylate. L-Malyl-CoA <=> Acetyl-CoA + Glyoxylate (R00473, EC 4.1.3.24). Catalysed by malyl-CoA/(S)-citramalyl-CoA lyase: ACEPPP_17245.
10. Glyoxylate <=> Glycine. Reaction R00588 (ACEPPP_17240), as in step 2 of module M00346.

Further reactions
- Acetyl-CoA <=> Malonyl-CoA. ATP + Acetyl-CoA + HCO3- <=> ADP + Orthophosphate + Malonyl-CoA (R00742, EC 6.4.1.2). Catalysed by acetyl-CoA carboxylase, biotin carboxylase subunit: accC (ACEPPP_10485); acetyl-CoA carboxylase carboxyl transferase subunit beta: accD (ACEPPP_06295); acetyl-CoA carboxylase biotin carboxyl carrier protein: accB (ACEPPP_10490).
- Succinate <=> Fumarate. Quinone + Succinate <=> Hydroquinone + Fumarate (R02164, EC 1.3.5.1). Catalysed by succinate dehydrogenase flavoprotein subunit: sdhA (ACEPPP_18915); succinate dehydrogenase cytochrome b subunit: sdhC (ACEPPP_18905); succinate dehydrogenase membrane anchor subunit: sdhD (ACEPPP_18910).
- Propanoyl-CoA <=> L-erythro-3-Methylmalyl-CoA. Propanoyl-CoA + Glyoxylate <=> L-erythro-3-Methylmalyl-CoA (R00934, EC 4.1.3.24). Catalysed by malyl-CoA/(S)-citramalyl-CoA lyase: ACEPPP_17245.
- (3S)-Citramalyl-CoA <=> Acetyl-CoA + Pyruvate (R00237, EC 4.1.3.25). Catalysed by malyl-CoA/(S)-citramalyl-CoA lyase: ACEPPP_17245.
- Acetyl-CoA <=> Pyruvate. 2 Reduced ferredoxin + Acetyl-CoA + CO2 + 2 H+ <=> 2 Oxidized ferredoxin + Pyruvate + CoA (R01196, EC 1.2.7.1). Catalysed by pyruvate-ferredoxin/flavodoxin oxidoreductase: nifJ (ACEPPP_13335).
- Acetyl-CoA <=> Pyruvate. Pyruvate + CoA + Oxidized flavodoxin <=> Acetyl-CoA + CO2 + Reduced flavodoxin (R10866, EC 1.2.8.1). Catalysed by pyruvate-ferredoxin/flavodoxin oxidoreductase: nifJ.
- Pyruvate <=> Phosphoenolpyruvate. ATP + Pyruvate + Orthophosphate <=> AMP + Phosphoenolpyruvate + Diphosphate (R00206, EC 2.7.9.1). Catalysed by pyruvate, orthophosphate dikinase: ppdK (ACEPPP_15435).
- Pyruvate <=> Oxaloacetate. ATP + Pyruvate + HCO3- <=> ADP + Orthophosphate + Oxaloacetate (R00344, EC 6.4.1.1). Catalysed by pyruvate carboxylase subunit B: oadA (ACEPPP_10635).
- Succinate <=> Succinyl-CoA. ATP + Succinate + CoA <=> ADP + Orthophosphate + Succinyl-CoA (R00405, EC 6.2.1.5). Catalysed by succinyl-CoA synthetase alpha subunit: sucD (ACEPPP_11860); succinyl-CoA synthetase beta subunit: sucC (ACEPPP_11855).
- 2-Oxoglutarate <=> Isocitrate. Isocitrate + NADP+ <=> 2-Oxoglutarate + CO2 + NADPH + H+ (R00267, EC 1.1.1.42). Catalysed by isocitrate dehydrogenase: icd (ACEPPP_00130).
- Isocitrate <=> cis-Aconitate. Isocitrate <=> cis-Aconitate + H2O (R01900, EC 4.2.1.3). Catalysed by aconitate hydratase 2 / 2-methylisocitrate dehydratase: acnB (ACEPPP_09715); aconitate hydratase A / 2-methylisocitrate dehydratase: acnA (ACEPPP_11605).
- cis-Aconitate <=> Citrate. Citrate <=> cis-Aconitate + H2O (R01325, EC 4.2.1.3). Catalysed by aconitate hydratase 2 / 2-methylisocitrate dehydratase: acnB; aconitate hydratase A / 2-methylisocitrate dehydratase: acnA.
- Oxaloacetate + Acetyl-CoA <=> Citrate. Citrate + CoA <=> Acetyl-CoA + H2O + Oxaloacetate (R00351, EC 2.3.3.1). Catalysed by citrate synthase: gltA (ACEPPP_10100).
- Isocitrate <=> Oxalosuccinate. Isocitrate + NADP+ <=> Oxalosuccinate + NADPH + H+ (R01899, EC 1.1.1.42). Catalysed by isocitrate dehydrogenase: icd.
- Oxalosuccinate <=> 2-Oxoglutarate. Oxalosuccinate <=> 2-Oxoglutarate + CO2 (R00268, EC 1.1.1.42). Catalysed by isocitrate dehydrogenase: icd.
- (S)-2-Hydroxyglutarate <=> 2-Oxoglutarate. (S)-2-Hydroxyglutarate + Quinone <=> 2-Oxoglutarate + Hydroquinone (R12217, EC 1.1.5.13). Catalysed by (S)-2-hydroxyglutarate dehydrogenase: lhgO (ACEPPP_04060).
- Formylmethanofuran <=> 5-Formyl-5,6,7,8-tetrahydromethanopterin. Formylmethanofuran + 5,6,7,8-Tetrahydromethanopterin <=> Methanofuran + 5-Formyl-5,6,7,8-tetrahydromethanopterin (R03390, EC 2.3.1.101). Catalysed by formylmethanofuran--tetrahydromethanopterin N-formyltransferase: fhcD (ACEPPP_12150).
- 5-Formyl-5,6,7,8-tetrahydromethanopterin <=> 5,10-Methenyltetrahydromethanopterin. 5,10-Methenyltetrahydromethanopterin + H2O <=> 5-Formyl-5,6,7,8-tetrahydromethanopterin + H+ (R03464, EC 3.5.4.27). Catalysed by methenyltetrahydromethanopterin cyclohydrolase: mch (ACEPPP_14045).
- Acetate <=> Acetyl-CoA. ATP + Acetate + CoA <=> AMP + Diphosphate + Acetyl-CoA (R00235, EC 6.2.1.1). Catalysed by acetyl-CoA synthetase: acs (ACEPPP_12755).
- 5,10-Methylenetetrahydrofolate <=> 5-Methyltetrahydrofolate. 5-Methyltetrahydrofolate + NAD+ <=> 5,10-Methylenetetrahydrofolate + NADH + H+ (R07168, EC 1.5.1.54). Catalysed by methylenetetrahydrofolate reductase (NADH): metF (ACEPPP_16100).
- Phosphoenolpyruvate <=> (2R)-O-Phospho-3-sulfolactate. (2R)-O-Phospho-3-sulfolactate <=> Sulfite + Phosphoenolpyruvate (R07476, EC 4.4.1.19). Catalysed by phosphosulfolactate synthase: ACEPPP_09315.
- (2R)-3-Sulfolactate <=> 3-Sulfopyruvate. (2R)-3-Sulfolactate + NAD+ <=> 3-Sulfopyruvate + NADH + H+ (R07136, EC 1.1.1.337). Catalysed by L-2-hydroxycarboxylate dehydrogenase (NAD+): ACEPPP_06615.
- 6-Phospho-D-gluconate <=> 2-Dehydro-3-deoxy-6-phospho-D-gluconate. 6-Phospho-D-gluconate <=> 2-Dehydro-3-deoxy-6-phospho-D-gluconate + H2O (R02036, EC 4.2.1.12). Catalysed by phosphogluconate dehydratase: edd (ACEPPP_08505).
- Ammonia <=> Hydroxylamine. Ammonia + Oxygen + Ubiquinol <=> Hydroxylamine + H2O + Ubiquinone (R00148, EC 1.14.99.39). Catalysed by methane/ammonia monooxygenase subunit B: amoB (ACEPPP_08620); methane/ammonia monooxygenase subunit C: amoC (ACEPPP_08630).
- Nitrite <=> Ammonia. Ammonia + 3 NAD+ + 2 H2O <=> Nitrite + 3 NADH + 3 H+ (R00787, EC 1.7.1.15). Catalysed by nitrite reductase (NADH) large subunit: nirB (ACEPPP_06960); nitrite reductase (NADH) small subunit: nirD (ACEPPP_06955).
- Methane <=> Methanol. Methane + Hydroquinone + Oxygen <=> Methanol + Quinone + H2O (R09518, EC 1.14.18.3). Catalysed by methane monooxygenase subunit A: amoA (ACEPPP_08625); methane/ammonia monooxygenase subunit B: amoB; methane/ammonia monooxygenase subunit C: amoC.
- Thiosulfate <=> Sulfate. Thiosulfate + 5 H2O + 8 Ferricytochrome c <=> 2 Sulfate + 8 Ferrocytochrome c + 10 H+ (R10151). Catalysed by L-cysteine S-thiosulfotransferase: soxA (ACEPPP_18990); L-cysteine S-thiosulfotransferase: soxX (ACEPPP_19005); sulfur-oxidizing protein SoxZ: soxZ (ACEPPP_18995).
- (Z)-But-2-ene-1,2,3-tricarboxylate <=> (2S,3R)-3-Hydroxybutane-1,2,3-tricarboxylate. (2S,3R)-3-Hydroxybutane-1,2,3-tricarboxylate <=> (Z)-But-2-ene-1,2,3-tricarboxylate + H2O (R04425, EC 4.2.1.99). Catalysed by aconitate hydratase 2 / 2-methylisocitrate dehydratase: acnB; aconitate hydratase A / 2-methylisocitrate dehydratase: acnA.
- Glycolate <=> Glyoxylate. Glycolate + Oxygen <=> Glyoxylate + Hydrogen peroxide (R00475, EC 1.1.3.15). Catalysed by glycolate dehydrogenase FAD-linked subunit: ACEPPP_09420; glycolate dehydrogenase FAD-binding subunit: glcE (ACEPPP_13815).
- Glycolate <=> Glyoxylate. Glycolate + Acceptor <=> Glyoxylate + Reduced acceptor (R00476, EC 1.1.99.14). Catalysed by glycolate dehydrogenase FAD-linked subunit: ACEPPP_09420; glycolate dehydrogenase FAD-binding subunit: glcE.
- Pyruvate <=> Acetyl-CoA. Pyruvate + CoA + NAD+ <=> Acetyl-CoA + CO2 + NADH + H+ (R00209, EC 1.2.1.104). Catalysed by pyruvate dehydrogenase E1 component: aceE (ACEPPP_02785); dihydrolipoyl dehydrogenase: lpdA (ACEPPP_01440), lpdA (ACEPPP_02775); pyruvate dehydrogenase E2 component (dihydrolipoyllysine-residue acetyltransferase): ACEPPP_02780.
- 2-Oxoglutarate <=> Succinyl-CoA. 2-Oxoglutarate + CoA + NAD+ <=> Succinyl-CoA + CO2 + NADH + H+ (R08549, EC 1.2.1.105). Catalysed by dihydrolipoyl dehydrogenase: lpdA; 2-oxoglutarate dehydrogenase E2 component (dihydrolipoamide succinyltransferase): odhB (ACEPPP_01445).
- L-Glutamate <=> L-Glutamyl-tRNA(Glu). tRNA(Glu) + L-Glutamate + ATP <=> L-Glutamyl-tRNA(Glu) + Diphosphate + AMP (R05578, EC 6.1.1.17). Catalysed by glutamyl-tRNA synthetase: gltX (ACEPPP_02045).
- L-Glutamyl-tRNA(Glu) <=> (S)-4-Amino-5-oxopentanoate. L-Glutamyl-tRNA(Glu) + NADPH + H+ <=> (S)-4-Amino-5-oxopentanoate + tRNA(Glu) + NADP+ (R04109, EC 1.2.1.70). Catalysed by glutamyl-tRNA reductase: hemA (ACEPPP_13385).
- (S)-4-Amino-5-oxopentanoate <=> 5-Aminolevulinate. 5-Aminolevulinate <=> (S)-4-Amino-5-oxopentanoate (R02272, EC 5.4.3.8). Catalysed by glutamate-1-semialdehyde 2,1-aminomutase: hemL (ACEPPP_13915).
- 5-Aminolevulinate <=> Porphobilinogen. 2 5-Aminolevulinate <=> Porphobilinogen + 2 H2O (R00036, EC 4.2.1.24). Catalysed by porphobilinogen synthase: hemB (ACEPPP_15725).
- Porphobilinogen <=> Hydroxymethylbilane. 4 Porphobilinogen + H2O <=> Hydroxymethylbilane + 4 Ammonia (R00084, EC 2.5.1.61). Catalysed by hydroxymethylbilane synthase: hemC (ACEPPP_16035).
- Uroporphyrinogen III <=> Precorrin 2. 2 S-Adenosyl-L-methionine + Uroporphyrinogen III <=> 2 S-Adenosyl-L-homocysteine + Precorrin 2 (R03194, EC 2.1.1.107). Catalysed by uroporphyrin-III C-methyltransferase / precorrin-2 dehydrogenase / sirohydrochlorin ferrochelatase: cysG (ACEPPP_02745).
- Precorrin 2 <=> Sirohydrochlorin. Precorrin 2 + NAD+ <=> Sirohydrochlorin + NADH + H+ (R03947, EC 1.3.1.76). Catalysed by uroporphyrin-III C-methyltransferase / precorrin-2 dehydrogenase / sirohydrochlorin ferrochelatase: cysG.
- L-Serine <=> O-Acetyl-L-serine. L-Serine + Acetyl-CoA <=> O-Acetyl-L-serine + CoA (R00586, EC 2.3.1.30). Catalysed by serine O-acetyltransferase: cysE (ACEPPP_07125), epsC (ACEPPP_12275).
- Hydrogen sulfide + O-Acetyl-L-serine <=> Acetate + L-Cysteine. O-Acetyl-L-serine + Hydrogen sulfide <=> L-Cysteine + Acetate (R00897, EC 2.5.1.47). Catalysed by cysteine synthase: cysK (ACEPPP_02410).
- L-Serine <=> 5,10-Methylenetetrahydromethanopterin. L-Serine + 5,6,7,8-Tetrahydromethanopterin <=> 5,10-Methylenetetrahydromethanopterin + Glycine + H2O (R09099, EC 2.1.2.1). Catalysed by glycine hydroxymethyltransferase: glyA.
- 2-Phospho-D-glycerate <=> 3-Phospho-D-glycerate (R01518, EC 5.4.2.12). Catalysed by 2,3-bisphosphoglycerate-independent phosphoglycerate mutase: gpmI (ACEPPP_11895).
- alpha-D-Glucose 6-phosphate <=> beta-D-Fructose 6-phosphate (R02740, EC 5.3.1.9). Catalysed by glucose-6-phosphate isomerase: ACEPPP_19190.
- Homogentisate <=> 4-Maleylacetoacetate. Homogentisate + Oxygen <=> 4-Maleylacetoacetate (R02519, EC 1.13.11.5). Catalysed by homogentisate 1,2-dioxygenase: ACEPPP_14540.
- 4-Maleylacetoacetate <=> 4-Fumarylacetoacetate (R03181, EC 5.2.1.2). Catalysed by maleylacetoacetate isomerase: maiA (ACEPPP_14530).
- Formate <=> CO2. Formate + NAD+ <=> H+ + CO2 + NADH (R00519, EC 1.17.1.9). Catalysed by formate dehydrogenase major subunit: fdhF (ACEPPP_17530); formate dehydrogenase iron-sulfur subunit: ACEPPP_17535.
- Formaldehyde <=> 5,10-Methylenetetrahydromethanopterin. 5,6,7,8-Tetrahydromethanopterin + Formaldehyde <=> 5,10-Methylenetetrahydromethanopterin + H2O (R08058, EC 4.2.1.147). Catalysed by 5,6,7,8-tetrahydromethanopterin hydro-lyase: fae (ACEPPP_00920), fae (ACEPPP_14060), fae (ACEPPP_18195).
- L-Aspartate 4-semialdehyde <=> (2S,4S)-4-Hydroxy-2,3,4,5-tetrahydrodipicolinate. L-Aspartate 4-semialdehyde + Pyruvate <=> (2S,4S)-4-Hydroxy-2,3,4,5-tetrahydrodipicolinate + H2O (R10147, EC 4.3.3.7). Catalysed by 4-hydroxy-tetrahydrodipicolinate synthase: dapA (ACEPPP_01395).
- Ammonia <=> L-Glutamine. ATP + L-Glutamate + Ammonia <=> ADP + Orthophosphate + L-Glutamine (R00253, EC 6.3.1.2). Catalysed by glutamine synthetase: glnA (ACEPPP_02305).
- 3'-Phosphoadenylyl sulfate <=> Adenylyl sulfate. 3'-Phosphoadenylyl sulfate + H2O <=> Adenylyl sulfate + Orthophosphate (R00508, EC 3.1.3.7). Catalysed by 3'(2'), 5'-bisphosphate nucleotidase: cysQ (ACEPPP_18490).
- Hydrogen sulfide <=> Sulfur. Hydrogen sulfide + NAD+ <=> Sulfur + NADH + H+ (R10419, EC 1.8.1.18). Catalysed by CoA-dependent NAD(P)H sulfur oxidoreductase: ACEPPP_09295.
- Hydrogen sulfide <=> Sulfur. Hydrogen sulfide + NADP+ <=> Sulfur + NADPH + H+ (R10438, EC 1.8.1.18). Catalysed by CoA-dependent NAD(P)H sulfur oxidoreductase: ACEPPP_09295.
- D-Glucose 1-phosphate <=> UDP-glucose. UTP + D-Glucose 1-phosphate <=> Diphosphate + UDP-glucose (R00289, EC 2.7.7.9). Catalysed by UTP--glucose-1-phosphate uridylyltransferase: galU (ACEPPP_16310).
- D-Fructose 1-phosphate <=> Glycerone phosphate. D-Fructose 1-phosphate <=> Glycerone phosphate + D-Glyceraldehyde (R02568, EC 4.1.2.13). Catalysed by fructose-bisphosphate aldolase, class II: fba, fbaA.
- beta-D-Glucose <=> beta-D-Glucose 6-phosphate. ATP + beta-D-Glucose <=> ADP + beta-D-Glucose 6-phosphate (R01600, EC 2.7.1.2). Catalysed by glucokinase: glk (ACEPPP_02815).
- alpha-D-Glucose <=> alpha-D-Glucose 6-phosphate. ATP + alpha-D-Glucose <=> ADP + alpha-D-Glucose 6-phosphate (R01786, EC 2.7.1.2). Catalysed by glucokinase: glk.
- O-Phospho-L-homoserine <=> L-Threonine. O-Phospho-L-homoserine + H2O <=> L-Threonine + Orthophosphate (R01466, EC 4.2.3.1). Catalysed by threonine synthase: thrC (ACEPPP_14880).
- L-Homoserine <=> L-Aspartate 4-semialdehyde. L-Homoserine + NAD+ <=> L-Aspartate 4-semialdehyde + NADH + H+ (R01773, EC 1.1.1.3). Catalysed by homoserine dehydrogenase: ACEPPP_14875.
- L-Homoserine <=> L-Aspartate 4-semialdehyde. L-Homoserine + NADP+ <=> L-Aspartate 4-semialdehyde + NADPH + H+ (R01775, EC 1.1.1.3). Catalysed by homoserine dehydrogenase: ACEPPP_14875.
- N-Succinyl-LL-2,6-diaminoheptanedioate <=> LL-2,6-Diaminoheptanedioate. N-Succinyl-LL-2,6-diaminoheptanedioate + H2O <=> Succinate + LL-2,6-Diaminoheptanedioate (R02734, EC 3.5.1.18). Catalysed by succinyl-diaminopimelate desuccinylase: dapE (ACEPPP_10555).
- LL-2,6-Diaminoheptanedioate <=> meso-2,6-Diaminoheptanedioate (R02735, EC 5.1.1.7). Catalysed by diaminopimelate epimerase: dapF (ACEPPP_07165).
- meso-2,6-Diaminoheptanedioate <=> L-Lysine. meso-2,6-Diaminoheptanedioate <=> L-Lysine + CO2 (R00451, EC 4.1.1.20). Catalysed by diaminopimelate decarboxylase: lysA (ACEPPP_07160).
- O-Phospho-L-serine <=> 3-Phosphonooxypyruvate. O-Phospho-L-serine + 2-Oxoglutarate <=> 3-Phosphonooxypyruvate + L-Glutamate (R04173, EC 2.6.1.52). Catalysed by phosphoserine aminotransferase: serC (ACEPPP_08345).
- 2,3,4,5-Tetrahydrodipicolinate <=> (2S,4S)-4-Hydroxy-2,3,4,5-tetrahydrodipicolinate. 2,3,4,5-Tetrahydrodipicolinate + NAD+ + H2O <=> (2S,4S)-4-Hydroxy-2,3,4,5-tetrahydrodipicolinate + NADH + H+ (R04198, EC 1.17.1.8). Catalysed by 4-hydroxy-tetrahydrodipicolinate reductase: dapB (ACEPPP_01650).
- 2,3,4,5-Tetrahydrodipicolinate <=> (2S,4S)-4-Hydroxy-2,3,4,5-tetrahydrodipicolinate. 2,3,4,5-Tetrahydrodipicolinate + NADP+ + H2O <=> (2S,4S)-4-Hydroxy-2,3,4,5-tetrahydrodipicolinate + NADPH + H+ (R04199, EC 1.17.1.8). Catalysed by 4-hydroxy-tetrahydrodipicolinate reductase: dapB.
- 2,3,4,5-Tetrahydrodipicolinate <=> N-Succinyl-2-L-amino-6-oxoheptanedioate. Succinyl-CoA + 2,3,4,5-Tetrahydrodipicolinate + H2O <=> CoA + N-Succinyl-2-L-amino-6-oxoheptanedioate (R04365, EC 2.3.1.117). Catalysed by 2,3,4,5-tetrahydropyridine-2,6-dicarboxylate N-succinyltransferase: dapD (ACEPPP_10540).
- N-Succinyl-LL-2,6-diaminoheptanedioate <=> N-Succinyl-2-L-amino-6-oxoheptanedioate. N-Succinyl-LL-2,6-diaminoheptanedioate + 2-Oxoglutarate <=> N-Succinyl-2-L-amino-6-oxoheptanedioate + L-Glutamate (R04475, EC 2.6.1.17). Catalysed by N-succinyldiaminopimelate aminotransferase: dapC (ACEPPP_10535).
- Methanesulfonic acid <=> Sulfite. Methanesulfonic acid + Reduced FMN + Oxygen <=> FMN + Sulfite + H2O + Formaldehyde (R10206, EC 1.14.14.34, 1.14.14.5). Catalysed by alkanesulfonate monooxygenase: ssuD (ACEPPP_09735).

Other genes on the map
- sfnG (ACEPPP_09750): dimethylsulfone monooxygenase [K17228; EC 1.14.14.35]

Modules complete in this genome
- Pentose phosphate pathway, oxidative phase, glucose-6P => ribulose-5P (M00006)
- Pentose phosphate pathway, non-oxidative phase, fructose-6P => ribose-5P (M00007)
- Entner-Doudoroff pathway, glucose-6P => glyceraldehyde-3P + pyruvate (M00008)
- Assimilatory sulfate reduction, sulfate => H2S (M00176)
- Sulfur oxidation, SOX system, thiosulfate => sulfate (M00595)
- Pentose phosphate pathway, archaea, fructose-6P => ribose-5P (M00580)
- CAM (Crassulacean acid metabolism), light (M00169)
- Sulfur reduction, sulfur => sulfide (M00986)
